Glycerol and Glycerol-3-phosphate Uptake and Utilization in Staphylococcus aureus subsp. aureus MRSA252
Subsystem of Staphylococcus_aureus_subsp._aureus_MRSA252_SEED_model (yw595/SEED), a genome-scale metabolic model of Staphylococcus aureus subsp. aureus MRSA252. It holds 6 reactions and 7 genes.

reaction | equation | compartment | EC | gene rule | PMID
rxn00615: ATP:glycerol 3-phosphotransferase | ATP + Glycerol <=> ADP + Glycerol-3-phosphate | cytosol | 2.7.1.30 | peg.1205 | -
rxn01073: sn-Glycero-3-phosphoethanolamine glycerophosphohydrolase | H2O + Glycerophosphoethanolamine <=> Glycerol-3-phosphate + Aminoethanol | cytosol | 3.1.4.46 | (peg.208) or (peg.1702) or (peg.862) or (peg.1025) | -
rxn00611: sn-Glycerol-3-phosphate:NAD+ 2-oxidoreductase | NAD + Glycerol-3-phosphate <=> NADH + H+ + Glycerone-phosphate | cytosol | 1.1.1.8 | peg.1403 | -
rxn00616: sn-Glycerol-3-phosphate:(acceptor) 2-oxidoreductase | FAD + Glycerol-3-phosphate <=> Glycerone-phosphate + FADH2 | cytosol | 1.1.99.5 | peg.1206 | -
rxn00612: sn-Glycerol-3-phosphate:NADP+ 2-oxidoreductase | NADP + Glycerol-3-phosphate <=> NADPH + H+ + Glycerone-phosphate | cytosol | 1.1.1.94 | peg.1403 | -
rxn00758: sn-Glycero-3-phosphocholine glycerophosphohydrolase | H2O + Glycerophosphocholine <=> Glycerol-3-phosphate + Choline | cytosol | 3.1.4.46 | (peg.208) or (peg.1702) or (peg.862) or (peg.1025) | -